AGORA2 Salmonella enterica subsp enterica serovar Enteritidis str CVM N202, a genome-scale metabolic model of Salmonella enterica subsp enterica serovar Enteritidis str CVM N202: subsystems with one or two reactions

Carbon fixation pathways in prokaryotes
1. 3-Hydroxypropionyl-CoA hydro-lyase
   3-hydroxypropanoyl-CoA(4-) ⇌ H2O + acryloyl-CoA(4-)  (cytosol)
   Genes: SEEEN202_RS25115 or SEEEN202_RS32905

Phosphonate and phosphinate metabolism
1. 2 aminoethylphosphonate pyruvate transaminase, EC 2.6.1.37
   (2-Aminoethyl)phosphonate + Pyruvate → L-alanine + Phosphonoacetaldehyde  (cytosol)
   Genes: SEEEN202_RS44440

Aminobenzoate degradation
1. Acylamide aminohydrolase, EC 3.5.1.4
   Benzamide + H2O → benzoate + Ammonium  (cytosol)
   Genes: SEEEN202_RS45370 or SEEEN202_RS37265

Transport, extracellular
1. Benzamide diffusion extracellular to periplasm
   Benzamide [extracellular space] ⇌ Benzamide [periplasm]

Biosynthesis of siderophore group nonribosomal peptides
1. isochorismatase, EC 3.3.2.1
   H2O + Isochorismate → 2,3-Dihydro-2,3-dihydroxybenzoate + Pyruvate  (cytosol)
   Genes: SEEEN202_RS45200
2. 2,3-dihydro-2,3-dihydroxybenzoate dehydrogenase, EC 1.3.1.28
   2,3-Dihydro-2,3-dihydroxybenzoate + NAD+ ⇌ 2,3-Dihydroxybenzoate + H+ + NADH  (cytosol)
   Genes: SEEEN202_RS45205

Nucleotide sugar metabolism
1. Glucose-1-Phosphate Thymidylyltransferase, EC 2.7.7.24
   dTTP + D-Glucose 1-phosphate + H+ → dTDP-glucose(2-) + Diphosphate  (cytosol)
   Genes: SEEEN202_RS38795 or SEEEN202_RS25395
2. DTDPglucose 4, 6-Dehydratase, EC 4.2.1.46
   dTDP-glucose(2-) → dTDP-4-dehydro-6-deoxy-alpha-D-glucose(2-) + H2O  (cytosol)
   Genes: SEEEN202_RS25400 or SEEEN202_RS38830 or SEEEN202_RS38785

tRNA Charging
1. glutamyl-tRNA reductase, EC 1.2.1.70
   L-Glutamyl-tRNA(Glu) + H+ + NADPH → L-Glutamate 1-semialdehyde + NADP+ + tRNA (Glu)  (cytosol)
   Genes: SEEEN202_RS30940
2. Glutamyl-tRNA synthetase, EC 6.1.1.17
   ATP + L-glutamate + tRNA (Glu) → AMP + L-Glutamyl-tRNA(Glu) + Diphosphate  (cytosol)
   Genes: SEEEN202_RS32745

Miscellaneous
1. Carboxylic Acid Dissociation, EC 4.2.1.1
   CO2 + H2O ⇌ H+ + Bicarbonate  (cytosol)
   Genes: SEEEN202_RS40430 or SEEEN202_RS26815

Squalene and cholesterol synthesis
1. Isopentenyl-Diphosphate D-Isomerase, EC 5.3.3.2
   Isopentenyl diphosphate ⇌ Dimethylallyl diphosphate  (cytosol)
   Genes: SEEEN202_RS36645

Aminophosphonate metabolism
1. phosphonoacetaldehyde hydrolase, EC 3.11.1.1
   H2O + Phosphonoacetaldehyde → Acetaldehyde + phosphate  (cytosol)
   Genes: SEEEN202_RS44445

Oxidative phosphorylation
1. Inorganic Diphosphatase, EC 3.6.1.1
   H2O + Diphosphate → H+ + 2 phosphate  (cytosol)
   Genes: SEEEN202_RS31690

Lipoate metabolism
1. RE1944, EC 2.3.1.65
   ATP + Lipoate ⇌ lipoyl-AMP(1-) + Diphosphate  (cytosol)
   Genes: SEEEN202_RS43515 or SEEEN202_RS43510

Selenoamino acid metabolism
1. Selenophosphate Synthase, EC 2.7.9.3
   ATP + H2O + Selenide → AMP + phosphate + Selenophosphate  (cytosol)
   Genes: SEEEN202_RS27335

Naphthalene degradation
1. Acetyl-CoA:acetoacetyl-CoA transferase, alpha subunit (EC 2.8.3.8), EC 2.8.3.-
   Naphthyl-2-methyl-succinic acid + Succinyl-CoA ⇌ Naphthyl-2-methyl-succinyl-CoA + Succinate  (cytosol)
   Genes: SEEEN202_RS27055 and SEEEN202_RS27055